Cardiolipin Biosynthesis CL(a-13:0/14:0/14:0/i-14:0) (SMP0309259)

Organism: Mus musculus
Category: Metabolite Pathway / Metabolic

Summary:
Cardiolipin (CL) is an important component of the inner mitochondrial membrane where it constitutes about 20% of the total lipid composition. It is essential for the optimal function of numerous enzymes that are involved in mitochondrial energy metabolism (Wikipedia). Cardiolipin biosynthesis occurs mainly in the mitochondria, but there also exists an alternative synthesis route for CDP-diacylglycerol that takes place in the endoplasmic reticulum. This second route may supplement this pathway. All membrane-localized enzymes are coloured dark green in the image. First, dihydroxyacetone phosphate (or glycerone phosphate) from glycolysis is used by the cytosolic enzyme glycerol-3-phosphate dehydrogenase [NAD(+)] to synthesize sn-glycerol 3-phosphate. Second, the mitochondrial outer membrane enzyme glycerol-3-phosphate acyltransferase esterifies an acyl-group to the sn-1 position of sn-glycerol 3-phosphate to form 1-acyl-sn-glycerol 3-phosphate (lysophosphatidic acid or LPA). Third, the enzyme 1-acyl-sn-glycerol-3-phosphate acyltransferase converts LPA into phosphatidic acid (PA or 1,2-diacyl-sn-glycerol 3-phosphate) by esterifying an acyl-group to the sn-2 position of the glycerol backbone. PA is then transferred to the inner mitochondrial membrane to continue cardiolipin synthesis. Fourth, magnesium-dependent phosphatidate cytidylyltransferase catalyzes the conversion of PA into CDP-diacylglycerol. Fifth, CDP-diacylglycerol--glycerol-3-phosphate 3-phosphatidyltransferase synthesizes phosphatidylglycerophosphate (PGP). Sixth, phosphatidylglycerophosphatase and protein-tyrosine phosphatase dephosphorylates PGP to form phosphatidylglycerol (PG). Last, cardiolipin synthase catalyzes the synthesis of cardiolipin by transferring a phosphatidyl group from a second CDP-diacylglycerol to PG. It requires a divalent metal cation cofactor.

References:
PMID 3027100, PMID 3755721, PMID 3015943, PMID 1721057, PMID 16682971, PMID 16141072